Glycerophospholipid metabolism in Furfurilactobacillus rossiae DSM 15814
Subsystem of Lactobacillus rossiae DSM 15814 (Tjmoutinho/Lactobacillus), a genome-scale metabolic model of Furfurilactobacillus rossiae DSM 15814. It holds 8 reactions and 7 genes.
The model file names no subsystems; reactions are grouped by the subsystem or pathway that their identifiers have in BiGG, VMH, KEGG or MetaCyc, so a group may be only a fragment of its pathway.

reaction | equation | compartment | EC | gene rule | PMID
sn-Glycero-3-phosphocholine glycerophosphohydrolase | H2O + Glycerophosphocholine -> H+ + Glycerol-3-phosphate + Choline | cytosol | 3.1.4.2, 3.1.4.46 | 1114972_._6_._peg_._1275 | -
sn-Glycerol-3-phosphate:NADP+ 2-oxidoreductase | NADP + Glycerol-3-phosphate <-> NADPH + H+ + Glycerone-phosphate | cytosol | 1.1.1.94 | 1114972_._6_._peg_._1650 or 1114972_._6_._peg_._1650 | -
sn-Glycerol-3-phosphate:NAD+ 2-oxidoreductase | NAD + Glycerol-3-phosphate <-> NADH + H+ + Glycerone-phosphate | cytosol | 1.1.1.8, 1.1.1.94 | 1114972_._6_._peg_._1650 or 1114972_._6_._peg_._1650 | -
sn-Glycero-3-phosphoethanolamine glycerophosphohydrolase | H2O + Glycerophosphoethanolamine <-> H+ + Glycerol-3-phosphate + Aminoethanol | cytosol | 3.1.4.2, 3.1.4.46 | 1114972_._6_._peg_._1275 | -
CTP:sn-glycerol-3-phosphate cytidylyltransferase | CTP + Glycerol-3-phosphate -> PPi + CDPglycerol | cytosol | 2.7.7.39 | - | -
ethanolamine ammonia-lyase (acetaldehyde-forming) | Aminoethanol -> NH3 + Acetaldehyde | cytosol | 4.3.1.7 | 1114972_._6_._peg_._2198 or 1114972_._6_._peg_._2197 or 1114972_._6_._peg_._1285 | -
ATP:choline phosphotransferase | ATP + Choline <-> ADP + H+ + Phosphocholine | cytosol | 2.7.1.32 | 1114972_._6_._peg_._288 | -
CTP:ethanolamine-phosphate cytidylyltransferase | CTP + Phosphoethanolamine <-> PPi + CDPethanolamine | cytosol | 2.7.7.14 | 1114972_._6_._peg_._396 | -